Glycerophospholipid metabolism in Haemophilus haemolyticus M21127 (part 2 of 2)
Subsystem of AGORA2 Haemophilus haemolyticus M21127, a genome-scale metabolic model of Haemophilus haemolyticus M21127, version 2.01. It holds 178 reactions and 44 genes.
Reactions are grouped by the subsystem they have in other AGORA2 strains.

- CTP + proton + 1,2-diisotetradecanoyl-sn-glycerol 3-phosphate (12-methyl-tridecanoyl, iso-C14) => CDP-1,2-diisotetradecanoylglycerol (12-methyl-tridecanoyl, iso-C14) + Diphosphate in the cytoplasm. isotetradecanoyl-phosphatidate cytidylyltransferase (EC 2.7.7.41), encoded by WP_005634242.1 or WP_005636112.1 or GGA_RS00060 or GGA_RS05310.
- CDP-1,2-diisotetradecanoylglycerol (12-methyl-tridecanoyl, iso-C14) + Glycerol 3-phosphate => CMP + proton + Phosphatidylglycerophosphate (12-methyltridecanoyl, iso-C14) in the cytoplasm. isotetradecanoyl-CDPdiacylglycerolsn-glycerol-3-phosphate 3-phosphatidyltransferase (EC 2.7.8.5), encoded by GGA_RS00050 or GGA_RS07980 or pgsA [WP_005625600.1].
- Water + Phosphatidylglycerophosphate (12-methyltridecanoyl, iso-C14) => Phosphatidylglycerol (12-methyltridecanoyl, iso-C14) + hydrogenphosphate in the cytoplasm. isotetradecanoyl-Phosphatidylglycerophosphate phosphohydrolase (EC 3.1.3.27), encoded by WP_005633634.1 or GGA_RS06920 or GGA_RS02510.
- CDP-1,2-diisotetradecanoylglycerol (12-methyl-tridecanoyl, iso-C14) + L-serine => CMP + proton + Phosphatidylserine (12-methyl-tridecanoyl, iso-C14) in the cytoplasm. isotetradecanoyl-CDPdiacylglycerol-serine O-phosphatidyltransferase (EC 2.7.8.8), encoded by GGA_RS00110 or GGA_RS03110.
- proton + Phosphatidylserine (12-methyl-tridecanoyl, iso-C14) => Carbon dioxide + Phosphatidylethanolamine (12-methyl-tridecanoyl, iso-C14) in the cytoplasm. isotetradecanoyl-phosphatidylserine decarboxylase (EC 4.1.1.65), encoded by GGA_RS07835 or WP_032827896.1.
- Glycerol 3-phosphate + proton + fa3coa,Iso-C15:0 CoA Isopentadecanoyl-CoA => 1-isopentadecanoyl-sn-glycerol 3-phosphate (13-methyl-tetradecanoyl, iso-C15) + Coenzyme A in the cytoplasm. isopentadecanoyl-glycerol-3-phosphate O-acyltransferase (EC 2.3.1.15), encoded by WP_005635780.1 or (GGA_RS07860 and GGA_RS01185).
- 1-isopentadecanoyl-sn-glycerol 3-phosphate (13-methyl-tetradecanoyl, iso-C15) + fa3coa,Iso-C15:0 CoA Isopentadecanoyl-CoA => Coenzyme A + proton + 1,2-diisopentadecanoyl-sn-glycerol 3-phosphate (13-methyl-tetradecanoyl, iso-C15) in the cytoplasm. isopentadecanoyl-1-acylglycerol-3-phosphate O-acyltransferase (EC 2.3.1.51), encoded by WP_005636113.1 or GGA_RS00055.
- CTP + proton + 1,2-diisopentadecanoyl-sn-glycerol 3-phosphate (13-methyl-tetradecanoyl, iso-C15) => CDP-1,2-diisopentadecanoylglycerol (13-methyl-tetradecanoyl, iso-C15) + Diphosphate in the cytoplasm. isopentadecanoyl-phosphatidate cytidylyltransferase (EC 2.7.7.41), encoded by WP_005636112.1 or WP_005634242.1 or GGA_RS00060 or GGA_RS05310.
- CDP-1,2-diisopentadecanoylglycerol (13-methyl-tetradecanoyl, iso-C15) + Glycerol 3-phosphate => CMP + proton + Phosphatidylglycerophosphate (13-methyltetradecanoyl, iso-C15) in the cytoplasm. isopentadecanoyl-CDPdiacylglycerolsn-glycerol-3-phosphate 3-phosphatidyltransferase (EC 2.7.8.5), encoded by pgsA [WP_005625600.1] or GGA_RS07980 or GGA_RS00050.
- Water + Phosphatidylglycerophosphate (13-methyltetradecanoyl, iso-C15) => Phosphatidylglycerol (13-methyltetradecanoyl, iso-C15) + hydrogenphosphate in the cytoplasm. isopentadecanoyl-Phosphatidylglycerophosphate phosphohydrolase (EC 3.1.3.27), encoded by GGA_RS06920 or WP_005633634.1 or GGA_RS02510.
- CDP-1,2-diisopentadecanoylglycerol (13-methyl-tetradecanoyl, iso-C15) + L-serine => CMP + proton + Phosphatidylserine (13-methyl-tetradecanoyl, iso-C15) in the cytoplasm. isopentadecanoyl-CDPdiacylglycerol-serine O-phosphatidyltransferase (EC 2.7.8.8), encoded by GGA_RS03110 or GGA_RS00110.
- proton + Phosphatidylserine (13-methyl-tetradecanoyl, iso-C15) => Carbon dioxide + Phosphatidylethanolamine (13-methyl-tetradecanoyl, iso-C15) in the cytoplasm. isopentadecanoyl-phosphatidylserine decarboxylase (EC 4.1.1.65), encoded by GGA_RS07835 or WP_032827896.1.
- Glycerol 3-phosphate + proton + fa6coa,Iso-C16:0 CoA Isohexadecanoyl-CoA => 1-isohexadecanoyl-sn-glycerol 3-phosphate (14-methyl-pentadecanoyl, iso-C16) + Coenzyme A in the cytoplasm. isohexadecanoyl-glycerol-3-phosphate O-acyltransferase (EC 2.3.1.15), encoded by WP_005635780.1 or (GGA_RS01185 and GGA_RS07860).
- 1-isohexadecanoyl-sn-glycerol 3-phosphate (14-methyl-pentadecanoyl, iso-C16) + fa6coa,Iso-C16:0 CoA Isohexadecanoyl-CoA => Coenzyme A + proton + 1,2-diisohexadecanoyl-sn-glycerol 3-phosphate (14-methyl-pentadecanoyl, iso-C16) in the cytoplasm. isohexadecanoyl-1-acylglycerol-3-phosphate O-acyltransferase (EC 2.3.1.51), encoded by GGA_RS00055 or WP_005636113.1.
- CTP + proton + 1,2-diisohexadecanoyl-sn-glycerol 3-phosphate (14-methyl-pentadecanoyl, iso-C16) => CDP-1,2-diisohexadecanoylglycerol (14-methyl-pentadecanoyl, iso-C16) + Diphosphate in the cytoplasm. isohexadecanoyl-phosphatidate cytidylyltransferase (EC 2.7.7.41), encoded by GGA_RS05310 or WP_005634242.1 or WP_005636112.1 or GGA_RS00060.
- CDP-1,2-diisohexadecanoylglycerol (14-methyl-pentadecanoyl, iso-C16) + Glycerol 3-phosphate => CMP + proton + Phosphatidylglycerophosphate (14-methylpentadecanoyl, iso-C16) in the cytoplasm. isohexadecanoyl-CDPdiacylglycerolsn-glycerol-3-phosphate 3-phosphatidyltransferase (EC 2.7.8.5), encoded by GGA_RS07980 or GGA_RS00050 or pgsA [WP_005625600.1].
- Water + Phosphatidylglycerophosphate (14-methylpentadecanoyl, iso-C16) => Phosphatidylglycerol (14-methylpentadecanoyl, iso-C16) + hydrogenphosphate in the cytoplasm. isohexadecanoyl-Phosphatidylglycerophosphate phosphohydrolase (EC 3.1.3.27), encoded by WP_005633634.1 or GGA_RS06920 or GGA_RS02510.
- CDP-1,2-diisohexadecanoylglycerol (14-methyl-pentadecanoyl, iso-C16) + L-serine => CMP + proton + Phosphatidylserine (14-methyl-pentadecanoyl, iso-C16) in the cytoplasm. isohexadecanoyl-CDPdiacylglycerol-serine O-phosphatidyltransferase (EC 2.7.8.8), encoded by GGA_RS00110 or GGA_RS03110.
- proton + Phosphatidylserine (14-methyl-pentadecanoyl, iso-C16) => Carbon dioxide + Phosphatidylethanolamine (14-methyl-pentadecanoyl, iso-C16) in the cytoplasm. isohexadecanoyl-phosphatidylserine decarboxylase (EC 4.1.1.65), encoded by GGA_RS07835 or WP_032827896.1.
- Glycerol 3-phosphate + fa11coa, Iso-C17:0 CoA Isoheptadecanoyl-CoA => 1-isoheptadecanoyl-sn-glycerol 3-phosphate (15-methyl-hexadecanoyl, iso-C17) + Coenzyme A in the cytoplasm. isoheptadecanoyl-glycerol-3-phosphate O-acyltransferase (EC 2.3.1.15), encoded by WP_005635780.1 or (GGA_RS01185 and GGA_RS07860).
- 1-isoheptadecanoyl-sn-glycerol 3-phosphate (15-methyl-hexadecanoyl, iso-C17) + fa11coa, Iso-C17:0 CoA Isoheptadecanoyl-CoA => Coenzyme A + 1,2-diisoheptadecanoyl-sn-glycerol 3-phosphate (15-methyl-hexadecanoyl, iso-C17) in the cytoplasm. isoheptadecanoyl-1-acylglycerol-3-phosphate O-acyltransferase (EC 2.3.1.51), encoded by GGA_RS00055 or WP_005636113.1.
- CTP + proton + 1,2-diisoheptadecanoyl-sn-glycerol 3-phosphate (15-methyl-hexadecanoyl, iso-C17) => CDP-1,2-diisoheptadecanoylglycerol (15-methyl-hexadecanoyl, iso-C17) + Diphosphate in the cytoplasm. isoheptadecanoyl-phosphatidate cytidylyltransferase (EC 2.7.7.41), encoded by GGA_RS00060 or WP_005634242.1 or WP_005636112.1 or GGA_RS05310.
- CDP-1,2-diisoheptadecanoylglycerol (15-methyl-hexadecanoyl, iso-C17) + Glycerol 3-phosphate => CMP + proton + Phosphatidylglycerophosphate (15-methyl-hexadecanoyl, iso-C17) in the cytoplasm. isoheptadecanoyl-CDPdiacylglycerolsn-glycerol-3-phosphate 3-phosphatidyltransferase (EC 2.7.8.5), encoded by GGA_RS07980 or GGA_RS00050 or pgsA [WP_005625600.1].
- Water + Phosphatidylglycerophosphate (15-methyl-hexadecanoyl, iso-C17) => Phosphatidylglycerol (15-methyl-hexadecanoyl, iso-C17) + hydrogenphosphate in the cytoplasm. isoheptadecanoyl-Phosphatidylglycerophosphate phosphohydrolase (EC 3.1.3.27), encoded by WP_005633634.1 or GGA_RS06920 or GGA_RS02510.
- CDP-1,2-diisoheptadecanoylglycerol (15-methyl-hexadecanoyl, iso-C17) + L-serine => CMP + proton + Phosphatidylserine (15-methyl-hexadecanoyl, iso-C17) in the cytoplasm. isoheptadecanoyl-CDPdiacylglycerol-serine O-phosphatidyltransferase (EC 2.7.8.8), encoded by GGA_RS00110 or GGA_RS03110.
- proton + Phosphatidylserine (15-methyl-hexadecanoyl, iso-C17) => Carbon dioxide + Phosphatidylethanolamine (15-methyl-hexadecanoyl, iso-C17) in the cytoplasm. isoheptadecanoyl-phosphatidylserine decarboxylase (EC 4.1.1.65), encoded by WP_032827896.1 or GGA_RS07835.
- Glycerol 3-phosphate + Ubiquinone-8 => Dihydroxyacetone phosphate + Ubiquinol-8 in the cytoplasm. glycerol-3-phosphate dehydrogenase (ubiquinone-8) (EC 1.1.99.5), encoded by GGA_RS02690 and (GGA_RS02695 or WP_005635284.1).
- Glycerol 3-phosphate + Menaquinone 8 => Dihydroxyacetone phosphate + Menaquinol 8 in the cytoplasm. glycerol-3-phosphate dehydrogenase (menaquinone-8) (EC 1.1.99.5), encoded by (WP_005635284.1 or GGA_RS02695) and GGA_RS02690.
- 2-Demethylmenaquinone 8 + Glycerol 3-phosphate => 2-Demethylmenaquinol 8 + Dihydroxyacetone phosphate in the cytoplasm. glycerol-3-phosphate dehydrogenase (demethylmenaquinone-8) (EC 1.1.99.5), encoded by GGA_RS02690 and (GGA_RS02695 or WP_005635284.1).
- Flavin adenine dinucleotide oxidized + Glycerol 3-phosphate => Dihydroxyacetone phosphate + Flavin adenine dinucleotide reduced in the cytoplasm. glycerol 3 phosphate dehydrogenase FAD (EC 1.1.5.3), encoded by GGA_RS02695 or WP_005635284.1 or GGA_RS02690.
- CDP-1,2-dioctadecanoylglycerol + L-serine => CMP + proton + phosphatidylserine (dioctadecanoyl, n-C18:0) in the cytoplasm. Phosphatidylserine syntase (n-C18:0) (EC 2.7.8.8), encoded by GGA_RS00110 or GGA_RS03110.
- proton + phosphatidylserine (dioctadecanoyl, n-C18:0) => Carbon dioxide + phosphatidylethanolamine (dioctadecanoyl, n-C18:0) in the cytoplasm. Phosphatidylserine decarboxylase (n-C18:0) (EC 4.1.1.65), encoded by WP_032827896.1 or GGA_RS07835.
- N-Acyl-L-amino acid + Water <=> R total + proton + L-2-Amino acid in the cytoplasm. N-Acyl-L-amino-acid amidohydrolase, encoded by WP_005634948.1.
- 1,2-Diacyl-sn-glycerol (didodecanoyl, n-C12:0) + ATP => ADP + proton + 1,2-didodecanoyl-sn-glycerol 3-phosphate in the cytoplasm. diacylglycerol kinase (n-C12:0) (EC 2.7.1.107), encoded by WP_005632144.1 or GGA_RS02945 or DQN30_RS00740 [WP_005635165.1] or WP_005635192.1.
- 1,2-Diacyl-sn-glycerol (ditetradecanoyl, n-C14:0) + ATP => ADP + proton + 1,2-ditetradecanoyl-sn-glycerol 3-phosphate in the cytoplasm. diacylglycerol kinase (n-C14:0) (EC 2.7.1.107), encoded by GGA_RS02945 or WP_005632144.1 or DQN30_RS00740 [WP_005635165.1] or WP_005635192.1.
- 1,2-Diacyl-sn-glycerol (ditetradec-7-enoyl, n-C14:1) + ATP => ADP + proton + 1,2-ditetradec-7-enoyl-sn-glycerol 3-phosphate in the cytoplasm. diacylglycerol kinase (n-C14:1) (EC 2.7.1.107), encoded by GGA_RS02945 or WP_005632144.1 or DQN30_RS00740 [WP_005635165.1] or WP_005635192.1.
- 1,2-Diacyl-sn-glycerol (dihexadecanoyl, n-C16:0) + ATP => ADP + proton + 1,2-dihexadecanoyl-sn-glycerol 3-phosphate in the cytoplasm. diacylglycerol kinase (n-C16:0) (EC 2.7.1.107), encoded by DQN30_RS00740 [WP_005635165.1] or WP_005635192.1 or WP_005632144.1 or GGA_RS02945.
- 1,2-Diacyl-sn-glycerol (dihexadec-9-enoyl, n-C16:1) + ATP => ADP + proton + 1,2-dihexadec-9-enoyl-sn-glycerol 3-phosphate in the cytoplasm. diacylglycerol kinase (n-C16:1) (EC 2.7.1.107), encoded by DQN30_RS00740 [WP_005635165.1] or WP_005635192.1 or WP_005632144.1 or GGA_RS02945.
- 1,2-Diacyl-sn-glycerol (dioctadecanoyl, n-C18:0) + ATP => ADP + proton + 1,2-dioctadecanoyl-sn-glycerol 3-phosphate in the cytoplasm. diacylglycerol kinase (n-C18:0) (EC 2.7.1.107), encoded by GGA_RS02945 or WP_005632144.1 or DQN30_RS00740 [WP_005635165.1] or WP_005635192.1.
- 1,2-Diacyl-sn-glycerol (dioctadec-11-enoyl, n-C18:1) + ATP => ADP + proton + 1,2-dioctadec-11-enoyl-sn-glycerol 3-phosphate in the cytoplasm. diacylglycerol kinase (n-C18:1) (EC 2.7.1.107), encoded by WP_005632144.1 or GGA_RS02945 or DQN30_RS00740 [WP_005635165.1] or WP_005635192.1.
- sn-Glycero-3-phosphocholine + Water => Choline + Glycerol 3-phosphate + proton in the cytoplasm. Glycerophosphodiester Phosphodiesterase (Glycerophosphocholine) (EC 3.1.4.2, 3.1.4.46), encoded by WP_005635289.1 or GGA_RS02675.
- cholesterol + Phosphatidylcholine => lysophosphatidylcholine + cholesterol ester in the cytoplasm. Phosphatidylcholine:Sterol O-Acyltransferase (EC 2.3.1.43), encoded by WP_005633488.1 or GGA_RS07305.
- 2-Acyl-Sn-Glycero-3-Phosphocholine <=> lysophosphatidylcholine in the cytoplasm. Lysolecithin 2,3-acylmutase, encoded by GGA_RS01760 or GGA_RS07135 or WP_005633557.1.
- 1,2-Dianteisoheptadecanoyl-sn-glycerol + ATP => ADP + proton + 1,2-dianteisoheptadecanoyl-sn-glycerol 3-phosphate (14-methyl-hexadecanoyl, anteiso-C17) in the cytoplasm. anteisoheptadecanoyl-Diacylglycerol kinase (EC 2.7.1.107), encoded by WP_005635192.1 or DQN30_RS00740 [WP_005635165.1] or GGA_RS02945 or WP_005632144.1.
- 1,2-Dianteisopentadecanoyl-sn-glycerol + ATP => ADP + proton + 1,2-dianteisopentadecanoyl-sn-glycerol 3-phosphate (12-methyl-tetradecanoyl, anteiso-C15) in the cytoplasm. anteisopentadecanoyl-Diacylglycerol kinase (EC 2.7.1.107), encoded by DQN30_RS00740 [WP_005635165.1] or WP_005635192.1 or GGA_RS02945 or WP_005632144.1.
- 1,2-Diisoheptadecanoyl-sn-glycerol + ATP => ADP + proton + 1,2-diisoheptadecanoyl-sn-glycerol 3-phosphate (15-methyl-hexadecanoyl, iso-C17) in the cytoplasm. isoheptadecanoyl-Diacylglycerol kinase (EC 2.7.1.107), encoded by WP_005635192.1 or DQN30_RS00740 [WP_005635165.1] or GGA_RS02945 or WP_005632144.1.
- 1,2-Diisohexadecanoyl-sn-glycerol + ATP => ADP + proton + 1,2-diisohexadecanoyl-sn-glycerol 3-phosphate (14-methyl-pentadecanoyl, iso-C16) in the cytoplasm. isohexadecanoyl-Diacylglycerol kinase (EC 2.7.1.107), encoded by WP_005635192.1 or DQN30_RS00740 [WP_005635165.1] or WP_005632144.1 or GGA_RS02945.
- 1,2-Diisopentadecanoyl-sn-glycerol + ATP => ADP + proton + 1,2-diisopentadecanoyl-sn-glycerol 3-phosphate (13-methyl-tetradecanoyl, iso-C15) in the cytoplasm. isopentadecanoyl-Diacylglycerol kinase (EC 2.7.1.107), encoded by WP_005635192.1 or DQN30_RS00740 [WP_005635165.1] or WP_005632144.1 or GGA_RS02945.
- 1,2-Diisotetradecanoyl-sn-glycerol + ATP => ADP + proton + 1,2-diisotetradecanoyl-sn-glycerol 3-phosphate (12-methyl-tridecanoyl, iso-C14) in the cytoplasm. isotetradecanoyl-Diacylglycerol kinase (EC 2.7.1.107), encoded by GGA_RS02945 or WP_005632144.1 or DQN30_RS00740 [WP_005635165.1] or WP_005635192.1.
- 1-Acyl-sn-glycero-3-phosphoethanolamine (n-C12:0) + Water => laurate + sn-Glycero-3-phosphoethanolamine + proton in the cytoplasm. Lysophospholipase L1 (2-acylglycerophosphoethanolamine, n-C12:0) (EC 3.1.1.5), encoded by GGA_RS00200.
- sn-Glycero-3-phosphoethanolamine + Water => Ethanolamine + Glycerol 3-phosphate + proton in the cytoplasm. Glycerophosphodiester phosphodiesterase (Glycerophosphoethanolamine) (EC 3.1.4.46), encoded by WP_005635289.1 or GGA_RS02675.
- 1-Acyl-sn-glycero-3-phosphoethanolamine (n-C14:0) + Water => sn-Glycero-3-phosphoethanolamine + proton + tetradecanoate (n-C14:0) in the cytoplasm. Lysophospholipase L1 (2-acylglycerophosphoethanolamine, n-C14:0) (EC 3.1.1.5), encoded by GGA_RS00200.
- 1-Acyl-sn-glycero-3-phosphoethanolamine (n-C14:1) + Water => sn-Glycero-3-phosphoethanolamine + proton + tetradecenoate (n-C14:1) in the cytoplasm. Lysophospholipase L1 (2-acylglycerophosphoethanolamine, n-C14:1) (EC 3.1.1.5), encoded by GGA_RS00200.
- 1-Acyl-sn-glycero-3-phosphoethanolamine (n-C16:0) + Water => sn-Glycero-3-phosphoethanolamine + proton + Hexadecanoate (n-C16:0) in the cytoplasm. Lysophospholipase L1 (2-acylglycerophosphoethanolamine, n-C16:0) (EC 3.1.1.5), encoded by GGA_RS00200.
- 1-Acyl-sn-glycero-3-phosphoethanolamine (n-C16:1) + Water => sn-Glycero-3-phosphoethanolamine + proton + Hexadecenoate (n-C16:1) in the cytoplasm. Lysophospholipase L1 (2-acylglycerophosphoethanolamine, n-C16:1) (EC 3.1.1.5), encoded by GGA_RS00200.
- 1-Acyl-sn-glycero-3-phosphoethanolamine (n-C18:0) + Water => sn-Glycero-3-phosphoethanolamine + proton + octadecanoate (n-C18:0) in the cytoplasm. Lysophospholipase L1 (2-acylglycerophosphoethanolamine, n-C18:0) (EC 3.1.1.5), encoded by GGA_RS00200.
- 1-Acyl-sn-glycero-3-phosphoethanolamine (n-C18:1) + Water => sn-Glycero-3-phosphoethanolamine + proton + octadecenoate (n-C18:1) in the cytoplasm. Lysophospholipase L1 (2-acylglycerophosphoethanolamine, n-C18:1) (EC 3.1.1.5), encoded by GGA_RS00200.
- 1-Acyl-sn-glycero-3-phosphoglycerol (n-C12:0) + Water => laurate + Glycerophosphoglycerol + proton in the cytoplasm. Lysophospholipase L1 (2-acylglycerophosphoglycerol, n-C12:0) (EC 3.1.1.5), encoded by GGA_RS00200.
- Glycerophosphoglycerol + Water => Glycerol 3-phosphate + Glycerol + proton in the cytoplasm. Glycerophosphodiester phosphodiesterase (Glycerophosphoglycerol) (EC 3.1.4.46), encoded by WP_005635289.1 or GGA_RS02675.
- 1-Acyl-sn-glycero-3-phosphoglycerol (n-C14:0) + Water => Glycerophosphoglycerol + proton + tetradecanoate (n-C14:0) in the cytoplasm. Lysophospholipase L1 (2-acylglycerophosphoglycerol, n-C14:0) (EC 3.1.1.5), encoded by GGA_RS00200.
- 1-Acyl-sn-glycero-3-phosphoglycerol (n-C14:1) + Water => Glycerophosphoglycerol + proton + tetradecenoate (n-C14:1) in the cytoplasm. Lysophospholipase L1 (2-acylglycerophosphoglycerol, n-C14:1) (EC 3.1.1.5), encoded by GGA_RS00200.
- 1-Acyl-sn-glycero-3-phosphoglycerol (n-C16:0) + Water => Glycerophosphoglycerol + proton + Hexadecanoate (n-C16:0) in the cytoplasm. Lysophospholipase L1 (2-acylglycerophosphoglycerol, n-C16:0) (EC 3.1.1.5), encoded by GGA_RS00200.
- 1-Acyl-sn-glycero-3-phosphoglycerol (n-C16:1) + Water => Glycerophosphoglycerol + proton + Hexadecenoate (n-C16:1) in the cytoplasm. Lysophospholipase L1 (2-acylglycerophosphoglycerol, n-C16:1) (EC 3.1.1.5), encoded by GGA_RS00200.
- 1-Acyl-sn-glycero-3-phosphoglycerol (n-C18:0) + Water => Glycerophosphoglycerol + proton + octadecanoate (n-C18:0) in the cytoplasm. Lysophospholipase L1 (2-acylglycerophosphoglycerol, n-C18:0) (EC 3.1.1.5), encoded by GGA_RS00200.
- 1-Acyl-sn-glycero-3-phosphoglycerol (n-C18:1) + Water => Glycerophosphoglycerol + proton + octadecenoate (n-C18:1) in the cytoplasm. Lysophospholipase L1 (2-acylglycerophosphoglycerol, n-C18:1) (EC 3.1.1.5), encoded by GGA_RS00200.
- 2-dodecanoyl-sn-glycerol 3-phosphate + Water => laurate + Glycerol 3-phosphate + 2 proton in the cytoplasm. Lysophospholipase L2 (2-acylglycerophosphotidate, n-C12:0) (EC 3.1.1.5), encoded by GGA_RS00200.
- 2-tetradecanoyl-sn-glycerol 3-phosphate + Water => Glycerol 3-phosphate + 2 proton + tetradecanoate (n-C14:0) in the cytoplasm. Lysophospholipase L2 (2-acylglycerophosphotidate, n-C14:0) (EC 3.1.1.5), encoded by GGA_RS00200.
- 2-tetradec-7-enoyl-sn-glycerol 3-phosphate + Water => Glycerol 3-phosphate + 2 proton + tetradecenoate (n-C14:1) in the cytoplasm. Lysophospholipase L2 (2-acylglycerophosphotidate, n-C14:1) (EC 3.1.1.5), encoded by GGA_RS00200.
- 2-hexadecanoyl-sn-glycerol 3-phosphate + Water => Glycerol 3-phosphate + 2 proton + Hexadecanoate (n-C16:0) in the cytoplasm. Lysophospholipase L2 (2-acylglycerophosphotidate, n-C16:0) (EC 3.1.1.5), encoded by GGA_RS00200.
- 2-hexadec-9-enoyl-sn-glycerol 3-phosphate + Water => Glycerol 3-phosphate + 2 proton + Hexadecenoate (n-C16:1) in the cytoplasm. Lysophospholipase L2 (2-acylglycerophosphotidate, n-C16:1) (EC 3.1.1.5), encoded by GGA_RS00200.
- 2-octadecanoyl-sn-glycerol 3-phosphate + Water => Glycerol 3-phosphate + 2 proton + octadecanoate (n-C18:0) in the cytoplasm. Lysophospholipase L2 (2-acylglycerophosphotidate, n-C18:0) (EC 3.1.1.5), encoded by GGA_RS00200.
- 2-octadec-11-enoyl-sn-glycerol 3-phosphate + Water => Glycerol 3-phosphate + 2 proton + octadecenoate (n-C18:1) in the cytoplasm. Lysophospholipase L2 (2-acylglycerophosphotidate, n-C18:1) (EC 3.1.1.5), encoded by GGA_RS00200.
- 2-Acyl-sn-glycero-3-phosphoethanolamine (n-C12:0) + Water => laurate + sn-Glycero-3-phosphoethanolamine + proton in the cytoplasm. Lysophospholipase L2 (2-acylglycerophosphoethanolamine, n-C12:0) (EC 3.1.1.5), encoded by GGA_RS00200.
- 2-Acyl-sn-glycero-3-phosphoethanolamine (n-C14:0) + Water => sn-Glycero-3-phosphoethanolamine + proton + tetradecanoate (n-C14:0) in the cytoplasm. Lysophospholipase L2 (2-acylglycerophosphoethanolamine, n-C14:0) (EC 3.1.1.5), encoded by GGA_RS00200.
- 2-Acyl-sn-glycero-3-phosphoethanolamine (n-C14:1) + Water => sn-Glycero-3-phosphoethanolamine + proton + tetradecenoate (n-C14:1) in the cytoplasm. Lysophospholipase L2 (2-acylglycerophosphoethanolamine, n-C14:1) (EC 3.1.1.5), encoded by GGA_RS00200.
- 2-Acyl-sn-glycero-3-phosphoethanolamine (n-C16:0) + Water => sn-Glycero-3-phosphoethanolamine + proton + Hexadecanoate (n-C16:0) in the cytoplasm. Lysophospholipase L2 (2-acylglycerophosphoethanolamine, n-C16:0) (EC 3.1.1.5), encoded by GGA_RS00200.
- 2-Acyl-sn-glycero-3-phosphoethanolamine (n-C16:1) + Water => sn-Glycero-3-phosphoethanolamine + proton + Hexadecenoate (n-C16:1) in the cytoplasm. Lysophospholipase L2 (2-acylglycerophosphoethanolamine, n-C16:1) (EC 3.1.1.5), encoded by GGA_RS00200.
- 2-Acyl-sn-glycero-3-phosphoethanolamine (n-C18:0) + Water => sn-Glycero-3-phosphoethanolamine + proton + octadecanoate (n-C18:0) in the cytoplasm. Lysophospholipase L2 (2-acylglycerophosphoethanolamine, n-C18:0) (EC 3.1.1.5), encoded by GGA_RS00200.
- 2-Acyl-sn-glycero-3-phosphoethanolamine (n-C18:1) + Water => sn-Glycero-3-phosphoethanolamine + proton + octadecenoate (n-C18:1) in the cytoplasm. Lysophospholipase L2 (2-acylglycerophosphoethanolamine, n-C18:1) (EC 3.1.1.5), encoded by GGA_RS00200.
- 2-Acyl-sn-glycero-3-phosphoglycerol (n-C12:0) + Water => laurate + Glycerophosphoglycerol + proton in the cytoplasm. Lysophospholipase L2 (2-acylglycerophosphoglycerol, n-C12:0) (EC 3.1.1.5), encoded by GGA_RS00200.
- 2-Acyl-sn-glycero-3-phosphoglycerol (n-C14:0) + Water => Glycerophosphoglycerol + proton + tetradecanoate (n-C14:0) in the cytoplasm. Lysophospholipase L2 (2-acylglycerophosphoglycerol, n-C14:0) (EC 3.1.1.5), encoded by GGA_RS00200.
- 2-Acyl-sn-glycero-3-phosphoglycerol (n-C14:1) + Water => Glycerophosphoglycerol + proton + tetradecenoate (n-C14:1) in the cytoplasm. Lysophospholipase L2 (2-acylglycerophosphoglycerol, n-C14:1) (EC 3.1.1.5), encoded by GGA_RS00200.
- 2-Acyl-sn-glycero-3-phosphoglycerol (n-C16:0) + Water => Glycerophosphoglycerol + proton + Hexadecanoate (n-C16:0) in the cytoplasm. Lysophospholipase L2 (2-acylglycerophosphoglycerol, n-C16:0) (EC 3.1.1.5), encoded by GGA_RS00200.
- 2-Acyl-sn-glycero-3-phosphoglycerol (n-C16:1) + Water => Glycerophosphoglycerol + proton + Hexadecenoate (n-C16:1) in the cytoplasm. Lysophospholipase L2 (2-acylglycerophosphoglycerol, n-C16:1) (EC 3.1.1.5), encoded by GGA_RS00200.
- 2-Acyl-sn-glycero-3-phosphoglycerol (n-C18:0) + Water => Glycerophosphoglycerol + proton + octadecanoate (n-C18:0) in the cytoplasm. Lysophospholipase L2 (2-acylglycerophosphoglycerol, n-C18:0) (EC 3.1.1.5), encoded by GGA_RS00200.
- 2-Acyl-sn-glycero-3-phosphoglycerol (n-C18:1) + Water => Glycerophosphoglycerol + proton + octadecenoate (n-C18:1) in the cytoplasm. Lysophospholipase L2 (2-acylglycerophosphoglycerol, n-C18:1) (EC 3.1.1.5), encoded by GGA_RS00200.
- N-methylethanolaminium phosphate(1-) + CTP + proton <=> CDP-N-methylethanolamine + Diphosphate in the cytoplasm. CTP:N-methylethanolamine-phosphate cytidylyltransferase, encoded by GGA_RS08150 or WP_005633144.1.
- Water + Serine phosphoethanolamine <=> O-phosphonatoethanaminium(1-) + proton + L-serine in the cytoplasm. Serine-phosphoethanolamine ethanolaminephosphohydrolase, encoded by GGA_RS06020.